A KEGG organism pathway
Organism: Synechococcus sp. NB0720_010 (Prokaryotes > Bacteria > Cyanobacteriota > Synechococcus)
Derived from the reference map by orthology, which does not show that the pathway is active here.
Only part of this genome's gene assignments is listed here.

Genes
- secA (LY254_07940): preprotein translocase subunit SecA [K03070; EC 7.4.2.8]
- secE (LY254_09310): preprotein translocase subunit SecE [K03073]
- secF (LY254_01125): preprotein translocase subunit SecF [K03074]
- secG (LY254_10945): preprotein translocase subunit SecG [K03075]
- secY (LY254_06160): preprotein translocase subunit SecY [K03076]
- lepB (LY254_00430): signal peptidase I [K03100; EC 3.4.21.89]
- lepB (LY254_00825): signal peptidase I [K03100; EC 3.4.21.89]
- lspA (LY254_01220): signal peptidase II [K03101; EC 3.4.23.36]
- ffh (LY254_11510): signal recognition particle subunit SRP54 [K03106; EC 3.6.5.4]
- ftsY (LY254_07795): fused signal recognition particle receptor [K03110]
- tatC (LY254_04610): sec-independent protein translocase protein TatC [K03118]
- yidC (LY254_04880): YidC/Oxa1 family membrane protein insertase [K03217]

This pathway is Protein export - Synechococcus sp. NB0720_010.
KEGG pathway syno03060
Class: Genetic Information Processing > Folding, sorting and degradation
